Tepidimicrobiaceae_MAG_04_testmultiplegenomes (TheMEMOLab/SalmonMicrobialGenomeAtlas_SMGA), a genome-scale metabolic model of an organism or community that the file does not name: subsystems with one or two reactions

- Formate + NAD+ → CO2 + NADH in the cytosol. Formate Dehydrogenase (EC 1.2.1.2), encoded by Tepidimicrobiaceae_MAG_04__testmultiplegenomes.RAST.CDS.8 or Tepidimicrobiaceae_MAG_04__testmultiplegenomes.RAST.CDS.7.
Subsystem: Glyoxylate and dicarboxylate metabolism

- dTTP + D-Glucose 1-phosphate + H+ → dTDP-glucose(2-) + Diphosphate in the cytosol. Glucose-1-Phosphate Thymidylyltransferase (EC 2.7.7.24), encoded by Tepidimicrobiaceae_MAG_04__testmultiplegenomes.RAST.CDS.2152.
- dTDP-glucose(2-) → dTDP-4-dehydro-6-deoxy-alpha-D-glucose(2-) + H2O in the cytosol. DTDPglucose 4, 6-Dehydratase (EC 4.2.1.46), no gene assigned.
Subsystem: Nucleotide sugar metabolism

- D-Glucose 1-phosphate + H+ + UTP ⇌ Diphosphate + UDPglucose in the cytosol. UTP-Glucose-1-Phosphate Uridylyltransferase, encoded by Tepidimicrobiaceae_MAG_04__testmultiplegenomes.RAST.CDS.807 or Tepidimicrobiaceae_MAG_04__testmultiplegenomes.RAST.CDS.1747.
- UDPglucose ⇌ UDP-D-galactose(2-) in the cytosol. UDPglucose 4-Epimerase (EC 5.1.3.2), encoded by Tepidimicrobiaceae_MAG_04__testmultiplegenomes.RAST.CDS.1515.
Subsystem: Galactose metabolism

- CO2 + H2O ⇌ H+ + Bicarbonate in the cytosol. Carboxylic Acid Dissociation, no gene assigned.
Subsystem: Miscellaneous

- H2O + NAD+ + Ammonium ⇌ 2 H+ + Hydroxylamine + NADH in the cytosol. NADH:hydroxylamine oxidoreductase, encoded by Tepidimicrobiaceae_MAG_04__testmultiplegenomes.RAST.CDS.1901.
Subsystem: Nitrogen metabolism

- CoA + Oxidized ferredoxin + H+ + Indolepyruvate ⇌ CO2 + Reduced ferredoxin + S-2-(indol-3-yl)acetyl-CoA in the cytosol. indolepyruvate ferredoxin oxidoreductase, encoded by (Tepidimicrobiaceae_MAG_04__testmultiplegenomes.RAST.CDS.1216 or Tepidimicrobiaceae_MAG_04__testmultiplegenomes.RAST.CDS.711) or (Tepidimicrobiaceae_MAG_04__testmultiplegenomes.RAST.CDS.710 or Tepidimicrobiaceae_MAG_04__testmultiplegenomes.RAST.CDS.1217).
Subsystem: Tryptophan metabolism

- Isopentenyl diphosphate ⇌ Dimethylallyl diphosphate in the cytosol. Isopentenyl-Diphosphate D-Isomerase (EC 5.3.3.2), encoded by Tepidimicrobiaceae_MAG_04__testmultiplegenomes.RAST.CDS.889 or Tepidimicrobiaceae_MAG_04__testmultiplegenomes.RAST.CDS.1300.
Subsystem: Squalene and cholesterol synthesis

- Acetyl-CoA + Maltose ⇌ Acetyl-maltose + CoA in the cytosol. maltose O-acetyltransferase (EC 2.3.1.79), encoded by Tepidimicrobiaceae_MAG_04__testmultiplegenomes.RAST.CDS.602.
Subsystem: Starch and sucrose metabolism

- H+ + (S)-methylmalonyl-CoA(5-) → CO2 + Propanoyl-CoA in the cytosol. Methylmalonyl Coenzyme A Decarboxylase (EC 4.1.1.41, 4.1.1.9), encoded by Tepidimicrobiaceae_MAG_04__testmultiplegenomes.RAST.CDS.627.
Subsystem: Valine, leucine, and isoleucine metabolism

- H+ + Oxaloacetate → CO2 + Pyruvate in the cytosol. Oxaloacetate Decarboxylase (EC 1.1.1.38, 1.1.1.40, 4.1.1.3), encoded by Tepidimicrobiaceae_MAG_04__testmultiplegenomes.RAST.CDS.1239.
Subsystem: Unassigned

- H2O + Diphosphate → H+ + 2 phosphate in the cytosol. Inorganic Diphosphatase (EC 3.6.1.1), no gene assigned.
Subsystem: Oxidative phosphorylation

- NAD+ + Prephenate → 3-(4-hydroxyphenyl)pyruvate + CO2 + NADH in the cytosol. prephenate dehydrogenase (EC 1.3.1.12), encoded by Tepidimicrobiaceae_MAG_04__testmultiplegenomes.RAST.CDS.1175.
- 2-Oxoglutarate + L-tyrosine ⇌ 3-(4-hydroxyphenyl)pyruvate + L-glutamate in the cytosol. Tyrosine Transaminase (EC 2.6.1.1, 2.6.1.5, 2.6.1.57), encoded by (Tepidimicrobiaceae_MAG_04__testmultiplegenomes.RAST.CDS.407 or Tepidimicrobiaceae_MAG_04__testmultiplegenomes.RAST.CDS.1979 or Tepidimicrobiaceae_MAG_04__testmultiplegenomes.RAST.CDS.522) or (Tepidimicrobiaceae_MAG_04__testmultiplegenomes.RAST.CDS.2054 and Tepidimicrobiaceae_MAG_04__testmultiplegenomes.RAST.CDS.2054).
Subsystem: Tyrosine metabolism

- ATP + Pyridoxal → ADP + H+ + Pyridoxal 5-phosphate in the cytosol. Pyridoxal Kinase (EC 2.7.1.35), no gene assigned.
- H2O + Pyridoxal 5-phosphate → phosphate + Pyridoxal in the cytosol. Pyridoxal 5-Phosphate Phosphatase (EC 3.1.3.74), encoded by Tepidimicrobiaceae_MAG_04__testmultiplegenomes.RAST.CDS.677.
Subsystem: Vitamin B6 metabolism

- ATP + Lipoate ⇌ lipoyl-AMP(1-) + Diphosphate in the cytosol. RE1944 (EC 2.7.7.63, 6.3.1.20), encoded by Tepidimicrobiaceae_MAG_04__testmultiplegenomes.RAST.CDS.1817.
Subsystem: Lipoate metabolism

- ATP + H2O + selenomethionine → phosphate + Diphosphate + Se-Adenosylselenomethionine in the cytosol. Selenomethionine Adenosyltransferase (EC 2.5.1.6), encoded by Tepidimicrobiaceae_MAG_04__testmultiplegenomes.RAST.CDS.1159.
- ATP + H2O + Selenide → AMP + phosphate + Selenophosphate in the cytosol. Selenophosphate Synthase (EC 2.7.9.3), encoded by Tepidimicrobiaceae_MAG_04__testmultiplegenomes.RAST.CDS.817.
Subsystem: Selenoamino acid metabolism

- 2 H+ + 2 superoxide → Hydrogen peroxide + O2 in the cytosol. Superoxide Dismutase (EC 1.15.1.1), encoded by Tepidimicrobiaceae_MAG_04__testmultiplegenomes.RAST.CDS.929.
Subsystem: ROS detoxification

- 4a-hydroxytetrahydrobiopterin → 6,7-dihydrobiopterin + H2O in the cytosol. Tetrahydrobiopterin-4A-Carbinolamine Dehydratase, encoded by Tepidimicrobiaceae_MAG_04__testmultiplegenomes.RAST.CDS.1924.
Subsystem: Tetrahydrobiopterin metabolism

- hydrogen cyanide + thiosulfate(2-) ⇌ H+ + Sulfite + thiocyanate in the cytosol. Thiosulfate Sulfurtransferase, encoded by Tepidimicrobiaceae_MAG_04__testmultiplegenomes.RAST.CDS.1797.
- H+ + NADPH + Oxidized thioredoxin ⇌ NADP+ + Reduced thioredoxin in the cytosol. Thioredoxin reductase (EC 1.8.1.9), encoded by Tepidimicrobiaceae_MAG_04__testmultiplegenomes.RAST.CDS.1868.
Subsystem: Sulfur metabolism

- H2O + Peptide-L-methionine + Oxidized thioredoxin ⇌ Peptide-L-methionine (R)-S-oxide + Reduced thioredoxin in the cytosol. Peptide-methionine thioredoxin-disulfide S-oxidoreductase, encoded by Tepidimicrobiaceae_MAG_04__testmultiplegenomes.RAST.CDS.1229.
Subsystem: Others

- N-[(R)-pantothenoyl]-L-cysteinate + ATP ⇌ N-((R)-4-Phosphopantothenoyl)-L-cysteine + ADP + H+ in the cytosol. ATP:Pantothenate 4-Phosphotransferase (EC 2.7.1.33), encoded by Tepidimicrobiaceae_MAG_04__testmultiplegenomes.RAST.CDS.622.
Subsystem: CoA catabolism